Cardiolipin Biosynthesis CL(i-12:0/i-14:0/i-18:0/a-15:0) (SMP0051927, PW052835)

Organism: Homo sapiens
Category: Disease

Description
Cardiolipin (CL) is an important component of the inner mitochondrial membrane where it constitutes about 20% of the total lipid composition. It is essential for the optimal function of numerous enzymes that are involved in mitochondrial energy metabolism. (Wikipedia) Cardiolipin biosynthesis occurs mainly in the mitochondria, but there also exists an alternative synthesis route for CDP-diacylglycerol that takes place in the endoplasmic reticulum. This second route may supplement this pathway. All membrane-localized enzymes are coloured dark green in the image. First, dihydroxyacetone phosphate (or glycerone phosphate) from glycolysis is used by the cytosolic enzyme glycerol-3-phosphate dehydrogenase [NAD(+)] to synthesize sn-glycerol 3-phosphate. Second, the mitochondrial outer membrane enzyme glycerol-3-phosphate acyltransferase esterifies an acyl-group to the sn-1 position of sn-glycerol 3-phosphate to form 1-acyl-sn-glycerol 3-phosphate (lysophosphatidic acid or LPA). Third, the enzyme 1-acyl-sn-glycerol-3-phosphate acyltransferase converts LPA into phosphatidic acid (PA or 1,2-diacyl-sn-glycerol 3-phosphate) by esterifying an acyl-group to the sn-2 position of the glycerol backbone. PA is then transferred to the inner mitochondrial membrane to continue cardiolipin synthesis. Fourth, magnesium-dependent phosphatidate cytidylyltransferase catalyzes the conversion of PA into CDP-diacylglycerol. Fifth, CDP-diacylglycerol--glycerol-3-phosphate 3-phosphatidyltransferase synthesizes phosphatidylglycerophosphate (PGP). Sixth, phosphatidylglycerophosphatase and protein-tyrosine phosphatase dephosphorylates PGP to form phosphatidylglycerol (PG). Last, cardiolipin synthase catalyzes the synthesis of cardiolipin by transferring a phosphatidyl group from a second CDP-diacylglycerol to PG. It requires a divalent metal cation cofactor. Newly synthesized cardiolipins undergo remodeling, a process carried out by the enzyme tafazzin. A mutated tafazzin gene disrupts this post-synthetic remodeling and causes Barth syndrome (BTHS), an X-linked human disease (PMID: 16973164). BTHS patients seem to lack acyl specificity and consequently, many potential cardiolipin species can exist (PMID: 16226238).

Proteins
Phosphatidate cytidylyltransferase 2 (CDS2, O95674); Cardiolipin synthase (CRLS1, Q9UJA2); CDP-diacylglycerol--glycerol-3-phosphate 3-phosphatidyltransferase, mitochondrial (PGS1, Q32NB8); Glycerol-3-phosphate acyltransferase 1, mitochondrial (GPAM, Q9HCL2); Glycerol-3-phosphate dehydrogenase [NAD(+)], cytoplasmic (GPD1, P21695); Phosphatidylglycerophosphatase and protein-tyrosine phosphatase 1 (PTPMT1, Q8WUK0); 1-acyl-sn-glycerol-3-phosphate acyltransferase epsilon (AGPAT5, Q9NUQ2)

Metabolites
CDP-DG(i-12:0/i-14:0); CDP-DG(i-18:0/a-15:0); CL(i-12:0/i-14:0/i-18:0/a-15:0); Coenzyme A; Cytidine monophosphate; Cytidine triphosphate; Dihydroxyacetone phosphate; Glycerol 3-phosphate; Hydrogen Ion; Isododecanoyl-CoA; Isotetradecanoyl-CoA; LPA(i-12:0/0:0); NAD; NADH; PA(i-12:0/i-14:0); PG(i-12:0/i-14:0); PGP(i-12:0/i-14:0); Phosphate; Pyrophosphate; Water

Steps
1. NADH + Dihydroxyacetone phosphate + Hydrogen Ion => NAD + Glycerol 3-phosphate; enzyme: Glycerol-3-phosphate dehydrogenase [NAD(+)], cytoplasmic (GPD1)
2. Isododecanoyl-CoA + Glycerol 3-phosphate => Coenzyme A + LPA(i-12:0/0:0); enzyme: Glycerol-3-phosphate acyltransferase 1, mitochondrial (GPAM)
3. LPA(i-12:0/0:0) + Isotetradecanoyl-CoA => Coenzyme A + PA(i-12:0/i-14:0); enzyme: 1-acyl-sn-glycerol-3-phosphate acyltransferase epsilon (AGPAT5)
4. PA(i-12:0/i-14:0) + Cytidine triphosphate => Pyrophosphate + CDP-DG(i-12:0/i-14:0); enzyme: Phosphatidate cytidylyltransferase 2 (CDS2); EC 2.7.7.41
5. Glycerol 3-phosphate + CDP-DG(i-12:0/i-14:0) => Cytidine monophosphate + PGP(i-12:0/i-14:0); enzyme: CDP-diacylglycerol--glycerol-3-phosphate 3-phosphatidyltransferase, mitochondrial (PGS1); EC 2.7.8.5
6. PGP(i-12:0/i-14:0) + Water => PG(i-12:0/i-14:0) + Phosphate; enzyme: Phosphatidylglycerophosphatase and protein-tyrosine phosphatase 1 (PTPMT1)
7. CDP-DG(i-18:0/a-15:0) + PG(i-12:0/i-14:0) => Cytidine monophosphate + CL(i-12:0/i-14:0/i-18:0/a-15:0); enzyme: Cardiolipin synthase (CRLS1)

Linked pathways
Glycolysis via Dihydroxyacetone phosphate

References
PMID 16678169, PMID 21173190, PMID 22409430, PMID 18238778, PMID 16460752, PMID 24549054, PMID 7772607, PMID 14702039, PMID 17974005